ecoli_k12 (kshitijtandon/fisabio-gapseq-workshop): superoxide radicals degradation
Organism: an organism or community that the file does not name
4 reactions and 3 genes.

1. hydrogen-peroxide:hydrogen-peroxide oxidoreductase, EC 1.11.1.6, 1.11.1.21
   2 H2O2 → 2 H2O + O2  (cytosol)
   Genes: YP_025308.1

2. methanol:hydrogen-peroxide oxidoreductase, EC 1.11.1.6, 1.11.1.21
   H2O2 + Methanol → 2 H2O + Formaldehyde  (cytosol)
   Genes: YP_025308.1

3. Hydorogen-peroxide:hydrogen-peroxide oxidoreductase, EC 1.11.1.6, 1.11.1.21
   4 O2 + 2 3-Hydroxyanthranilate → 2 H+ + 2 H2O2 + 2 O2- + Cinnavalininate  (cytosol)
   Genes: YP_025308.1

4. Superoxide:superoxide oxidoreductase, EC 1.15.1.1
   2 H+ + 2 O2- → H2O2 + O2  (cytosol)
   Genes: NP_416173.1 or NP_418344.3

Genes: YP_025308.1, NP_416173.1, NP_418344.3